# Pantothenate and CoA biosynthesis - Polaribacter sp. MED152
KEGG pathway pom00770
Organism: Polaribacter sp. MED152 (Prokaryotes > Bacteria > Bacteroidota > Polaribacter)
Projected from a reference pathway through KEGG orthologs, so not all of it need apply to this organism.
Class: Metabolism > Metabolism of cofactors and vitamins

[Coenzyme A biosynthesis, pantothenate => CoA (module M00120, complete in this genome)]
1) Pantothenate => D-4'-Phosphopantothenate. ATP + Pantothenate <=> ADP + D-4'-Phosphopantothenate (R03018, EC 2.7.1.33). Catalysed by type III pantothenate kinase: MED152_11444.
2) D-4'-Phosphopantothenate => (R)-4'-Phosphopantothenoyl-L-cysteine. CTP + D-4'-Phosphopantothenate + L-Cysteine <=> CMP + Diphosphate + (R)-4'-Phosphopantothenoyl-L-cysteine (R04231, EC 6.3.2.5). Catalysed by phosphopantothenoylcysteine decarboxylase / phosphopantothenate---cysteine ligase: coaBC (MED152_13249).
3) (R)-4'-Phosphopantothenoyl-L-cysteine => Pantetheine 4'-phosphate. (R)-4'-Phosphopantothenoyl-L-cysteine <=> Pantetheine 4'-phosphate + CO2 (R03269, EC 4.1.1.36). Catalysed by phosphopantothenoylcysteine decarboxylase / phosphopantothenate---cysteine ligase: coaBC.
4) Pantetheine 4'-phosphate <=> Dephospho-CoA. ATP + Pantetheine 4'-phosphate <=> Diphosphate + Dephospho-CoA (R03035, EC 2.7.7.3). Catalysed by pantetheine-phosphate adenylyltransferase: coaD (MED152_12894).
5) Dephospho-CoA => CoA. ATP + Dephospho-CoA <=> ADP + CoA (R00130, EC 2.7.1.24). Catalysed by dephospho-CoA kinase: coaE (MED152_00645).

[Pantothenate biosynthesis, valine/L-aspartate => pantothenate (module M00119, partly present)]
1) L-Valine <=> 3-Methyl-2-oxobutanoic acid. L-Valine + 2-Oxoglutarate <=> 3-Methyl-2-oxobutanoic acid + L-Glutamate (R01214, EC 2.6.1.42). Catalysed by branched-chain amino acid aminotransferase: MED152_12009, MED152_00220.
2) 3-Methyl-2-oxobutanoic acid => 2-Dehydropantoate. 5,10-Methylenetetrahydrofolate + 3-Methyl-2-oxobutanoic acid + H2O <=> Tetrahydrofolate + 2-Dehydropantoate (R01226, EC 2.1.2.11). Catalysed by 3-methyl-2-oxobutanoate hydroxymethyltransferase: panB (MED152_08860).
3) 2-Dehydropantoate <=> (R)-Pantoate. Reaction R02472. No gene is listed for this step.
4) New starting compound: L-Aspartate => beta-Alanine. L-Aspartate <=> beta-Alanine + CO2 (R00489, EC 4.1.1.11). Catalysed by aspartate 1-decarboxylase: panD (MED152_08235).
5) (R)-Pantoate + beta-Alanine => Pantothenate. ATP + (R)-Pantoate + beta-Alanine <=> AMP + Diphosphate + Pantothenate (R02473, EC 6.3.2.1). Catalysed by pantoate--beta-alanine ligase: panC (MED152_08230).

[Further reactions]
- CoA + Apo-[acyl-carrier protein] => Acyl-carrier protein + Adenosine 3',5'-bisphosphate. CoA + Apo-[acyl-carrier protein] <=> Adenosine 3',5'-bisphosphate + Acyl-carrier protein (R01625, EC 2.7.8.-). Catalysed by 4'-phosphopantetheinyl transferase: MED152_09755.
- Acyl-carrier protein => Pantetheine 4'-phosphate + Apo-[acyl-carrier protein]. Acyl-carrier protein + H2O <=> Pantetheine 4'-phosphate + Apo-[acyl-carrier protein] (R01623, EC 3.1.4.14). Catalysed by acyl carrier protein phosphodiesterase: MED152_04675.
- Pyruvate => (S)-2-Acetolactate. (S)-2-Acetolactate + CO2 <=> 2 Pyruvate (R00226, EC 2.2.1.6). Catalysed by acetolactate synthase I/II/III large subunit: ilvB1 (MED152_05505), ilvB3 (MED152_10215); acetolactate synthase I/III small subunit: ilvN (MED152_10220).
- (S)-2-Acetolactate => (R)-2,3-Dihydroxy-3-methylbutanoate. (R)-2,3-Dihydroxy-3-methylbutanoate + NADP+ <=> (S)-2-Acetolactate + NADPH + H+ (R04439, EC 1.1.1.86). Catalysed by ketol-acid reductoisomerase: ilvC (MED152_10225).
- (R)-2,3-Dihydroxy-3-methylbutanoate => 3-Methyl-2-oxobutanoic acid. (R)-2,3-Dihydroxy-3-methylbutanoate <=> 3-Methyl-2-oxobutanoic acid + H2O (R04441, EC 4.2.1.9). Catalysed by dihydroxy-acid dehydratase: ilvD (MED152_10210).
- Pantetheine => Pantetheine 4'-phosphate. ATP + Pantetheine <=> ADP + Pantetheine 4'-phosphate (R02971, EC 2.7.1.33). Catalysed by type III pantothenate kinase: MED152_11444.
- N-((R)-Pantothenoyl)-L-cysteine => (R)-4'-Phosphopantothenoyl-L-cysteine. ATP + N-((R)-Pantothenoyl)-L-cysteine <=> ADP + (R)-4'-Phosphopantothenoyl-L-cysteine (R04391, EC 2.7.1.33). Catalysed by type III pantothenate kinase: MED152_11444.

[Modules complete in this genome]
- Valine/isoleucine biosynthesis, pyruvate => valine / 2-oxobutanoate => isoleucine (M00019)
- Coenzyme A biosynthesis, pantothenate => CoA (M00120)
